One subsystem of AGORA2 Salmonella enterica subsp enterica serovar Montevideo str 414877, a genome-scale metabolic model of Salmonella enterica subsp enterica serovar Montevideo str 414877, version 2.01: 21 reactions and 18 genes.

reaction | equation | compartment | EC | gene rule | PMID
S-Adenosyl-L-methionine:zymosterol C-methyltransferase | S-Adenosyl-L-methionine + zymosterol <=> S-Adenosyl-L-homocysteine + Fecosterol + H+ | cytosol | - | WP_000816247.1 or SEEM877_RS32905 | -
S-Adenosyl-L-methionine: Cycloartenol Methyltransferase | S-Adenosyl-L-methionine + Cycloartenol <=> 24-Methylenecycloartanol + S-Adenosyl-L-homocysteine + H+ | cytosol | - | SEEM877_RS32905 or WP_000816247.1 | -
S-Adenosyl-L-methionine:cytochrome-c-L-lysine N6-methyltransferase | Protein N6,N6-dimethyl-L-lysine + S-Adenosyl-L-methionine <=> Protein N6,N6,N6-trimethyl-L-lysine + S-Adenosyl-L-homocysteine | cytosol | - | SEEM877_RS27625 | -
S-Adenosyl-L-methionine:calmodulin-L-lysine N6-methyltransferase | S-Adenosyl-L-methionine + Calmodulin L-lysine <=> S-Adenosyl-L-homocysteine + Calmodulin N6-methyl-L-lysine + H+ | cytosol | - | SEEM877_RS27625 | -
S-adenosyl-L-methionine:16-methoxy-2,3-dihydro-3-hydroxytabersonine N-methyltransferase | 16-Methoxy-2,3-dihydro-3-hydroxytabersonine + S-Adenosyl-L-methionine <=> S-Adenosyl-L-homocysteine + Deacetoxyvindoline + H+ | cytosol | - | WP_000043005.1 or SEEM877_RS35465 | -
hydroxycinnamoyl-CoA:anthocyanidin 3,5-diglucoside 5-O-glucoside-6-O-hydroxycinnamoyltransferase | Caffeoyl-CoA + Pelargonidin 3,5-di-beta-D-glucoside <=> CoA + H+ + Pelargonidin 3-glucoside 5-caffeoylglucoside | cytosol | - | SEEM877_RS37390 | -
hydroxycinnamoyl-CoA:anthocyanidin 3,5-diglucoside 5-O-glucoside-6-O-hydroxycinnamoyltransferase | Caffeoyl-CoA + Delphinidin 3,5-diglucoside <=> CoA + Delphinidin 3-glucoside 5-caffoyl-glucoside + H+ | cytosol | - | SEEM877_RS37390 | -
hydroxycinnamoyl-CoA:anthocyanidin 3,5-diglucoside 5-O-glucoside-6-O-hydroxycinnamoyltransferase | 4-coumaroyl-CoA(4-) + Pelargonidin 3,5-di-beta-D-glucoside <=> Pelargonidin 3-O-beta-D-glucoside 5-O-(6-coumaroyl-beta-D-glucoside) + CoA | cytosol | - | SEEM877_RS37390 | -
hydroxycinnamoyl-CoA:anthocyanidin 3,5-diglucoside 5-O-glucoside-6-O-hydroxycinnamoyltransferase | 4-coumaroyl-CoA(4-) + Delphinidin 3,5-diglucoside <=> Delphinidin 3-O-beta-D-glucoside 5-O-(6-coumaroyl-beta-D-glucoside) + CoA | cytosol | - | SEEM877_RS37390 | -
hydroxycinnamoyl-CoA:anthocyanidin 3,5-diglucoside 5-O-glucoside-6-O-hydroxycinnamoyltransferase | Caffeoyl-CoA + Cyanin <=> Cyanidin 3-glucoside 5-caffeoylglucoside + CoA + H+ | cytosol | - | SEEM877_RS37390 | -
hydroxycinnamoyl-CoA:anthocyanidin 3,5-diglucoside 5-O-glucoside-6-O-hydroxycinnamoyltransferase | 4-coumaroyl-CoA(4-) + Cyanin <=> Cyanidin 3-O-beta-D-glucoside 5-O-(6-coumaroyl-beta-D-glucoside) + CoA | cytosol | - | SEEM877_RS37390 | -
Kievitone-hydrate hydro-lyase | Kievitone hydrate <=> H2O + Kievitone | cytosol | - | SEEM877_RS38925 | -
4-Methylumbelliferyl-acetate acylhydrolase | 4-Methylumbelliferyl acetate + H2O <=> Acetate + H+ + Hymecromone | cytosol | - | SEEM877_RS43495 | -
Malonyl-CoA:anthranilate N-malonyltransferase | anthranilate + Malonyl-CoA <=> CoA + N-Malonylanthranilate | cytosol | - | SEEM877_RS35305 or WP_001186673.1 | -
(R)-mandelate:NAD+ 2-oxidoreductase | NAD+ + (R)-Mandelate <=> Benzoylformate + H+ + NADH | cytosol | - | WP_000799940.1 or SEEM877_RS26010 or WP_001289142.1 | -
RCH2NH2:oxygen oxidoreductase(deaminating)(flavin-containing) | H2O + H+ + O2 + RCH2NH2 => Aldehyde + Hydrogen peroxide + Ammonium | cytosol | - | WP_001094307.1 | -
quercetin:oxygen 2,3-oxidoreductase (decyclizing) | O2 + Quercetin <=> 2-Protocatechoylphloroglucinolcarboxylate + carbon monoxide | cytosol | - | WP_000809969.1 or WP_000639789.1 | -
(R)-(+)-Citronellal:NAD+ Oxidoreductase | H2O + NAD+ + (R)-(+)-Citronellal <=> Citronellate + 2 H+ + NADH | cytosol | - | SEEM877_RS26010 or WP_000799940.1 or WP_001289142.1 | -
(S)-(-)-Citronellal:NAD+ Oxidoreductase | H2O + NAD+ + (S)-3,7-Dimethyloct-6-enal <=> Citronellate + 2 H+ + NADH | cytosol | - | SEEM877_RS26010 or WP_000799940.1 or WP_001289142.1 | -
violaxanthin-neoxanthin isomerase (epoxide-opening) | Violaxanthin <=> Neoxanthin | cytosol | - | SEEM877_RS40260 or SEEM877_RS36415 | -
violaxanthin-neoxanthin isomerase (epoxide-opening) | 9-cis-Neoxanthin <=> 9-cis-Violaxanthin | cytosol | - | SEEM877_RS40260 or SEEM877_RS36415 | -

Genes: WP_000816247.1, SEEM877_RS32905, SEEM877_RS27625, SEEM877_RS37390, SEEM877_RS38925, SEEM877_RS43495, SEEM877_RS35305, WP_001186673.1, WP_000043005.1, SEEM877_RS35465, WP_000799940.1, SEEM877_RS26010, WP_001289142.1, WP_001094307.1, WP_000809969.1, WP_000639789.1, SEEM877_RS40260, SEEM877_RS36415

Subsystem: Flavonoid, isoflavonoid, and polyphenol metabolism